YK0001 (franciscozorrilla/melanie_screen_GEMs): Glycine, serine and threonine metabolism
Organism: an organism or community that the file does not name
3 reactions and 1 gene.
The model file names no subsystems; reactions are grouped by the subsystem or pathway that their identifiers have in BiGG, VMH, KEGG or MetaCyc, so a group may be only a fragment of its pathway.

1. Glycine-cleavage complex, EC 1.4.4.2
   Glycine + H+ + Lipoylprotein -> CO2 + S Aminomethyldihydrolipoylprotein  (cytosol)
   Genes: NZ_CP059048_1_2102

2. Dihydrolipoamide dehydrogenase
   NAD+ + Dihydrolipoyl carrier protein LarG -> H+ + NADH + Lipoyl carrier protein LarG  (cytosol)
   Genes: NZ_CP059048_1_2102

3. 2-Oxobutanoate dehydrogenase, cytosolic
   2-Oxobutanoate + CoA + NAD+ -> CO2 + NADH + Propanoyl-CoA  (cytosol)
   Genes: NZ_CP059048_1_2102